Fatty acid biosynthesis in Lacticaseibacillus paracasei subsp. paracasei Lpp71
Subsystem of Lactobacillus paracasei subsp. paracasei Lpp71 (Tjmoutinho/Lactobacillus), a genome-scale metabolic model of Lacticaseibacillus paracasei subsp. paracasei Lpp71. It holds 10 reactions and 3 genes.
The model file names no subsystems; reactions are grouped by the subsystem or pathway that their identifiers have in BiGG, VMH, KEGG or MetaCyc, so a group may be only a fragment of its pathway.

- CoA + H+ + hexadecanoyl-acp ⇌ Palmitoyl-CoA + ACP in the cytosol. [Acyl-carrier-protein] acetyltransferase, encoded by 1256207_._3_._peg_._2015.
- H+ + Malonyl-CoA + ACP ⇌ CoA + Malonyl-acyl-carrierprotein- in the cytosol. Malonyl-CoA:[acyl-carrier-protein] S-malonyltransferase (EC 2.3.1.39, 2.3.1.85, 2.3.1.86), encoded by 1256207_._3_._peg_._2015.
- Butyryl-ACP + Malonyl-acyl-carrierprotein- → CO2 + 3-Oxohexanoyl-[acp] + ACP in the cytosol. butyryl-[acyl-carrier protein]:malonyl-[acyl-carrier-protein] C-acyltransferase (decarboxylating) (EC 2.3.1.179, 2.3.1.180, 2.3.1.41), encoded by 1256207_._3_._peg_._2012 and 1256207_._3_._peg_._2017.
- Acetyl-CoA + ACP ⇌ CoA + Acetyl-ACP in the cytosol. acetyl-CoA:[acyl-carrier-protein] S-acetyltransferase (EC 2.3.1.179, 2.3.1.180, 2.3.1.38), encoded by 1256207_._3_._peg_._2012 and 1256207_._3_._peg_._2017.
- Malonyl-acyl-carrierprotein- + Acetyl-ACP → CO2 + Acetoacetyl-ACP + ACP in the cytosol. Acyl-[acyl-carrier-protein]:malonyl-[acyl-carrier-protein] C-acyltransferase (decarboxylating) (EC 2.3.1.179, 2.3.1.180, 2.3.1.41), encoded by 1256207_._3_._peg_._2012 and 1256207_._3_._peg_._2017.
- H+ + Hexanoyl-ACP + Malonyl-acyl-carrierprotein- → CO2 + 3-oxooctanoyl-acp + ACP in the cytosol. hexanoyl-[acyl-carrier protein]:malonyl-[acyl-carrier-protein] C-acyltransferase (decarboxylating) (EC 2.3.1.179, 2.3.1.180, 2.3.1.41), encoded by 1256207_._3_._peg_._2012 and 1256207_._3_._peg_._2017.
- Decanoyl-ACP + Malonyl-acyl-carrierprotein- → CO2 + 3-oxododecanoyl-acp + ACP in the cytosol. Decanoyl-[acyl-carrier protein]:malonyl-[acyl-carrier-protein] C-acyltransferase (decarboxylating) (EC 2.3.1.179, 2.3.1.180, 2.3.1.41), encoded by 1256207_._3_._peg_._2012 and 1256207_._3_._peg_._2017.
- Dodecanoyl-ACP + Malonyl-acyl-carrierprotein- → CO2 + 3-oxotetradecanoyl-acp + ACP in the cytosol. dodecanoyl-[acyl-carrier-protein]:malonyl-[acyl-carrier-protein] C-acyltransferase (decarboxylating) (EC 2.3.1.179, 2.3.1.180, 2.3.1.41), encoded by 1256207_._3_._peg_._2012 and 1256207_._3_._peg_._2017.
- Myristoyl-ACP + Malonyl-acyl-carrierprotein- → CO2 + 3-oxohexadecanoyl-acp + ACP in the cytosol. Tetradecanoyl-[acyl-carrier protein]:malonyl-[acyl-carrier-protein] C-acyltransferase (decarboxylating) (EC 2.3.1.179, 2.3.1.180, 2.3.1.41), encoded by 1256207_._3_._peg_._2012 and 1256207_._3_._peg_._2017.
- Octanoyl-ACP + Malonyl-acyl-carrierprotein- → CO2 + 3-oxodecanoyl-acp + ACP in the cytosol. Octanoyl-[acyl-carrier protein]:malonyl-[acyl-carrier-protein] C-acyltransferase (decarboxylating) (EC 2.3.1.179, 2.3.1.180, 2.3.1.41), encoded by 1256207_._3_._peg_._2012 and 1256207_._3_._peg_._2017.